Pentose phosphate pathway in Escherichia coli KTE120
Subsystem of AGORA2 Escherichia coli KTE120, a genome-scale metabolic model of Escherichia coli KTE120, version 2.01. It holds 29 reactions and 42 genes.

1. 5-dehydro-D-gluconate reductase (5DGLCNR), EC 1.1.1.69
   5-Dehydro-D-gluconate + H+ + NADPH <-> D-gluconate + NADP+  (cytosol)
   Genes: WII_RS15545 or WP_000998695.1
   MetaNetX MNXR7181

2. gluconokinase (GNK), EC 2.7.1.12
   ATP + D-gluconate -> 6-Phospho-D-gluconate + ADP + H+  (cytosol)
   Genes: (WP_000108330.1 or WII_RS15535 or WII_RS19700) or (WP_000108330.1 or WII_RS19700 or WII_RS15535)
   Rhea 19436; KEGG R01737; MetaNetX MNXR100390

3. 6-phosphogluconate dehydratase (EDD), EC 4.2.1.12
   6-Phospho-D-gluconate -> 2-Dehydro-3-deoxy-D-gluconate 6-phosphate + H2O  (cytosol)
   Genes: 1169379.3.2096_2.peg
   MetaNetX MNXR1874

4. 2-dehydro-3-deoxy-phosphogluconate aldolase (EDA), EC 4.1.2.14
   2-Dehydro-3-deoxy-D-gluconate 6-phosphate -> Glyceraldehyde 3-phosphate + Pyruvate  (cytosol)

5. 2-Deoxy-D-ribose-5-phosphate acetaldehyde-lyase (DRPAr), EC 4.1.2.4
   2-deoxy-D-ribose 5-phosphate(2-) <-> Acetaldehyde + Glyceraldehyde 3-phosphate  (cytosol)
   Genes: WII_RS12985
   MetaNetX MNXR50871

6. Transaldolase (TALA), EC 2.2.1.2
   Glyceraldehyde 3-phosphate + Sedoheptulose 7-phosphate <-> D-Erythrose 4-phosphate + D-Fructose 6-phosphate  (cytosol)
   Genes: 1169379.3.2789_41.peg or 1169379.3.35_41.peg
   KEGG R01827; MetaNetX MNXR104715

7. Sedoheptulose 1,7-bisphosphate D-glyceraldehyde-3-phosphate-lyase (FBA3), EC 4.1.2.13
   Sedoheptulose 1,7-bisphosphate <-> Dihydroxyacetone phosphate + D-Erythrose 4-phosphate  (cytosol)
   Genes: WII_RS22470 or WII_RS02755 or WP_000440781.1
   MetaNetX MNXR2186

8. Transketolase (TKT2), EC 2.2.1.1
   D-Erythrose 4-phosphate + D-xylulose 5-phosphate(2-) <-> D-Fructose 6-phosphate + Glyceraldehyde 3-phosphate  (cytosol)
   Genes: 1169379.3.2790_42.peg or 1169379.3.3328_42.peg
   KEGG R01830; MetaNetX MNXR104869

9. D-xylulose-5-phosphate:thiamin diphosphate glycolaldehydetransferase (TDPGAT)
   H+ + Thiamine diphosphate + D-xylulose 5-phosphate(2-) <-> alpha,beta-Dihydroxyethyl-ThDP + Glyceraldehyde 3-phosphate  (cytosol)
   Genes: WP_000006797.1

10. Transketolase (TKT1), EC 2.2.1.1
   alpha-D-Ribose 5-phosphate + D-xylulose 5-phosphate(2-) <-> Glyceraldehyde 3-phosphate + Sedoheptulose 7-phosphate  (cytosol)
   Genes: 1169379.3.2790_42.peg or 1169379.3.3328_42.peg
   MetaNetX MNXR104868

11. ATPSedoheptulose 7-phosphate 1-phosphotransferase (PFK_3), EC 2.7.1.11
   ATP + Sedoheptulose 7-phosphate -> ADP + H+ + Sedoheptulose 1,7-bisphosphate  (cytosol)
   Genes: WII_RS17270
   MetaNetX MNXR4174

12. Phosphogluconate Dehydrogenase (GND), EC 1.1.1.351, 1.1.1.44
   6-Phospho-D-gluconate + NADP+ -> CO2 + NADPH + D-ribulose 5-phosphate(2-)  (cytosol)
   Genes: 1169379.3.2343_18.peg
   Rhea 10119; KEGG R01528; MetaNetX MNXR100389

13. Ribulose 5-Phosphate 3-Epimerase (RPE), EC 5.1.3.1
   D-ribulose 5-phosphate(2-) <-> D-xylulose 5-phosphate(2-)  (cytosol)
   Genes: WII_RS19955 or WP_000816280.1
   KEGG R01529; MetaNetX MNXR104083

14. Ribose-5-Phosphate Isomerase (RPI), EC 5.3.1.6
   alpha-D-Ribose 5-phosphate <-> D-ribulose 5-phosphate(2-)  (cytosol)
   MetaNetX MNXR104084

15. Deoxyribokinase (DRBK), EC 2.7.1.15
   ATP + 2-deoxy-D-ribose -> 2-deoxy-D-ribose 5-phosphate(2-) + ADP + H+  (cytosol)
   Genes: WII_RS18040 or WP_000621656.1 or WP_001300603.1
   Rhea 30874; KEGG R02750; MetaNetX MNXR97781

16. 2-Deoxy-D-Ribose 1-Phosphate 1, 5-Phosphomutase Ec:5.4.2.7 (r0570)
   2-Deoxy-D-ribose 1-phosphate <-> 2-deoxy-D-ribose 5-phosphate(2-)  (cytosol)
   Genes: (WP_000816471.1 or WP_000090611.1 or WII_RS12975) or WII_RS16145
   MetaNetX MNXR4396

17. glucose 6-phosphate dehydrogenase (G6PDH2)
   D-Glucose 6-phosphate + NADP+ -> 6-phospho-D-glucono-1,5-lactone + H+ + NADPH  (cytosol)
   Genes: WII_RS04480 or WP_000301727.1

18. 6-Phosphogluconolactonase (PGL), EC 3.1.1.31
   6-phospho-D-glucono-1,5-lactone + H2O -> 6-Phospho-D-gluconate + H+  (cytosol)
   Genes: 1169379.3.890_32.peg
   Rhea 12559; KEGG R02035; MetaNetX MNXR102539

19. Glucose dehydrogenase (ubiquinone-8 as acceptor), periplasmatic (GLCDepp)
   D-glucose [periplasm] + H2O [periplasm] + Ubiquinone-8 [cytosol] -> D-gluconate [periplasm] + H+ [periplasm] + Ubiquinol-8 [cytosol]

20. D-glucose:ubiquinone oxidoreductase (GLUORi)
   D-glucose + Ubiquinone-8 -> Gluconolactone + Ubiquinol-8  (cytosol)
   Genes: WP_001306211.1

21. ATP:Sedoheptulose 1-Phosphotransferase (HMR_9800), EC 2.7.1.3
   Sedoheptulose + ATP <-> Sedoheptulose 1-phosphate + ADP + H+  (cytosol)
   Genes: WII_RS16995
   KEGG R03819

22. L-idonate 5-dehydrogenase (IDOND), EC 1.1.1.264
   5-Dehydro-D-gluconate + H+ + NADH <-> L-Idonate + NAD+  (cytosol)
   Genes: (WP_001197411.1 or WII_RS15540) or (WP_001197411.1 or WII_RS15540)
   MetaNetX MNXR21918

23. L-indonate 5-dehydrogenase (NADP) (IDOND2), EC 1.1.1.264
   5-Dehydro-D-gluconate + H+ + NADPH -> L-Idonate + NADP+  (cytosol)
   Genes: (WP_001197411.1 or WII_RS15540) or (WII_RS15540 or WP_001197411.1)
   MetaNetX MNXR6719

24. Phosphopentomutase (PPM), EC 5.4.2.-, 5.4.2.2, 5.4.2.7
   alpha-D-Ribose 1-phosphate <-> alpha-D-Ribose 5-phosphate  (cytosol)
   Genes: (WII_RS12975 or WP_000090611.1 or WP_000816471.1) or (WII_RS07920 or WP_000775794.1) or WII_RS16145
   MetaNetX MNXR103115

25. Phosphoribosylpyrophosphate Synthetase (PRPPS), EC 2.7.6.1
   ATP + alpha-D-Ribose 5-phosphate <-> AMP + H+ + 5-Phospho-alpha-D-ribose 1-diphosphate  (cytosol)
   Genes: WP_001298109.1 or WII_RS08475
   MetaNetX MNXR103215

26. Ribokinase (RBK), EC 2.7.1.15
   ATP + D-ribose -> ADP + H+ + alpha-D-Ribose 5-phosphate  (cytosol)
   Genes: WP_001300603.1 or WP_000621656.1 or WII_RS18040
   MetaNetX MNXR103431

27. D-Ribulokinase (RBK_D), EC 2.7.1.47
   ATP + D-ribulose -> ADP + H+ + D-ribulose 5-phosphate(2-)  (cytosol)
   Genes: (WP_000951855.1 or WII_RS12575) or (WP_001195564.1 or WII_RS02720)

28. L-ribulokinase (L-ribulose) (RBK_L1), EC 2.7.1.16
   ATP + L-Ribulose -> ADP + H+ + L-Ribulose 5-phosphate  (cytosol)
   Genes: WP_000951855.1 or WII_RS12575
   MetaNetX MNXR5448

29. Xylulokinase (XYLK), EC 2.7.1.17
   ATP + D-xylulose -> ADP + H+ + D-xylulose 5-phosphate(2-)  (cytosol)
   Genes: WII_RS19035
   KEGG R01639; MetaNetX MNXR105255

Genes: WII_RS15545, WP_000998695.1, WII_RS18040, WP_000621656.1, WP_001300603.1, WII_RS12985, 1169379.3.2096_2.peg, WII_RS22470, WII_RS02755, WP_000440781.1, WII_RS04480, WP_000301727.1, WP_001306211.1, 1169379.3.2343_18.peg, WP_000108330.1, WII_RS15535, WII_RS19700, WII_RS16995, WP_001197411.1, WII_RS15540, WII_RS17270, 1169379.3.890_32.peg, WII_RS12975, WP_000090611.1, WP_000816471.1, WII_RS07920, WP_000775794.1, WII_RS16145, WP_001298109.1, WII_RS08475, WP_000951855.1, WII_RS12575, WP_001195564.1, WII_RS02720, WII_RS19955, WP_000816280.1, 1169379.3.2789_41.peg, 1169379.3.35_41.peg, WP_000006797.1, 1169379.3.2790_42.peg, 1169379.3.3328_42.peg, WII_RS19035